Cardiolipin Biosynthesis CL(i-15:0/i-19:0/20:0/a-21:0) (SMP0526073)

Organism: Mus musculus
Category: Metabolite Pathway / Metabolic

Description:
Cardiolipin (CL) is an important component of the inner mitochondrial membrane where it constitutes about 20% of the total lipid composition. It is essential for the optimal function of numerous enzymes that are involved in mitochondrial energy metabolism (Wikipedia). Cardiolipin biosynthesis occurs mainly in the mitochondria, but there also exists an alternative synthesis route for CDP-diacylglycerol that takes place in the endoplasmic reticulum. This second route may supplement this pathway. All membrane-localized enzymes are coloured dark green in the image. First, dihydroxyacetone phosphate (or glycerone phosphate) from glycolysis is used by the cytosolic enzyme glycerol-3-phosphate dehydrogenase [NAD(+)] to synthesize sn-glycerol 3-phosphate. Second, the mitochondrial outer membrane enzyme glycerol-3-phosphate acyltransferase esterifies an acyl-group to the sn-1 position of sn-glycerol 3-phosphate to form 1-acyl-sn-glycerol 3-phosphate (lysophosphatidic acid or LPA). Third, the enzyme 1-acyl-sn-glycerol-3-phosphate acyltransferase converts LPA into phosphatidic acid (PA or 1,2-diacyl-sn-glycerol 3-phosphate) by esterifying an acyl-group to the sn-2 position of the glycerol backbone. PA is then transferred to the inner mitochondrial membrane to continue cardiolipin synthesis. Fourth, magnesium-dependent phosphatidate cytidylyltransferase catalyzes the conversion of PA into CDP-diacylglycerol. Fifth, CDP-diacylglycerol--glycerol-3-phosphate 3-phosphatidyltransferase synthesizes phosphatidylglycerophosphate (PGP). Sixth, phosphatidylglycerophosphatase and protein-tyrosine phosphatase dephosphorylates PGP to form phosphatidylglycerol (PG). Last, cardiolipin synthase catalyzes the synthesis of cardiolipin by transferring a phosphatidyl group from a second CDP-diacylglycerol to PG. It requires a divalent metal cation cofactor.

References:
PMID 3027100, PMID 3755721, PMID 3015943, PMID 1721057, PMID 16682971, PMID 16141072